One subsystem of 1841868.3 (emmamglass/ProbioticsAndWomensHealth), a genome-scale metabolic model of Provencibacterium massiliense: 4 reactions and 3 genes.
The model file names no subsystems; reactions are grouped by the subsystem or pathway that their identifiers have in BiGG, VMH, KEGG or MetaCyc, so a group may be only a fragment of its pathway.
The model names genes by KEGG entries, such as got:AXE85_07275. These are probably homologs, not this organism's own genes.

1. Chloroacetic acid halidohydrolase, EC 3.8.1.2, 3.8.1.3
   Chloroacetic acid + H2O ⇌ Cl- + Glycolate + H+  (cytosol)
   Genes: got:AXE85_07275 or emt:CPZ25_003275

2. rxn03746, EC 1.14.13.-
   2,5-Dichlorohydroquinone + 2 NADH + O2 + H+ ⇌ 5-Chloro-1,2,4-trihydroxybenzene + H2O + 2 NAD + Cl-  (cytosol)
   Genes: rpj:N234_22410

3. rxn03749, EC 1.14.13.-
   2,4,6-Trichlorophenol + 2 NADH + O2 + H+ ⇌ 2,6-Dichlorohydroquinone + H2O + 2 NAD + Cl-  (cytosol)
   Genes: rpj:N234_22410

4. rxn03747, EC 1.14.13.-
   2,4,5-Trichlorophenol + 2 NADH + O2 + 2 H+ ⇌ H2O + 2 NAD + Cl- + 2,5-Dichlorohydroquinone  (cytosol)
   Genes: rpj:N234_22410

Genes: got:AXE85_07275, emt:CPZ25_003275, rpj:N234_22410

Subsystem: Chlorocyclohexane and chlorobenzene degradation